Histidine metabolism in Escherichia coli (genome 562.50211)
Subsystem of BiGGr 562_50211, a genome-scale metabolic model of Escherichia coli (genome 562.50211). It holds 8 reactions and 9 genes.
The model file names no subsystems; reactions are grouped by the subsystem or pathway that their identifiers have in BiGG, VMH, KEGG or MetaCyc, so a group may be only a fragment of its pathway.

- water + L-histidinol(1+) + 2 NAD(1-) → 3 hydron + L-histidine zwitterion + 2 NADH(2-) in the cytosol. histidinol dehydrogenase (EC 1.1.1.23), encoded by EGPMNBGA_00622. Rhea 20641.
- ATP(4-) + D-ribofuranose 5-phosphate(2-) ⇌ adenosine 5'-monophosphate(2-) + hydron + 5-O-phosphonato-alpha-D-ribofuranosyl diphosphate(5-) in the cytosol. phosphoribosylpyrophosphate synthetase (EC 2.7.6.1), encoded by EGPMNBGA_01475. Rhea 15609.
- ATP(4-) + 5-O-phosphonato-alpha-D-ribofuranosyl diphosphate(5-) → diphosphate(3-) + 1-(5-phospho-beta-D-ribosyl)-ATP(6-) in the cytosol. ATP phosphoribosyltransferase (EC 2.4.2.17), encoded by EGPMNBGA_00623. Rhea 18473.
- water + 1-(5-phospho-beta-D-ribosyl)-ATP(6-) → hydron + diphosphate(3-) + 1-(5-phosphonato-beta-D-ribosyl)-5'-AMP(4-) in the cytosol. phosphoribosyl-ATP pyrophosphatase (EC 3.6.1.31), encoded by EGPMNBGA_00616. Rhea 22828.
- 1-(5-phospho-beta-D-ribosyl)-5-[(5-phospho-beta-D-ribosylamino)methylideneamino]imidazole-4-carboxamide(4-) ⇌ 5-[(5-phospho-1-deoxy-D-ribulos-1-ylimino)methylamino]-1-(5-phospho-beta-D-ribosyl)imidazole-4-carboxamide(4-) in the cytosol. 1-(5-phosphoribosyl)-5-[(5-phosphoribosylamino)methylideneamino)imidazole-4-carboxamide isomerase (EC 5.3.1.16), encoded by EGPMNBGA_00618. Rhea 15469.
- L-glutamine + 5-[(5-phospho-1-deoxy-D-ribulos-1-ylimino)methylamino]-1-(5-phospho-beta-D-ribosyl)imidazole-4-carboxamide(4-) → 5-amino-1-(5-phospho-D-ribosyl)imidazole-4-carboxamide(2-) + D-erythro-1-(imidazol-4-yl)glycerol 3-phosphate(2-) + L-glutamate(1-) + hydron in the cytosol. Imidazole-glycerol-3-phosphate synthase (EC 2.4.2.-, 4.1.3.-, 4.3.2.), encoded by EGPMNBGA_00619 and EGPMNBGA_00617. Rhea 24793.
- D-erythro-1-(imidazol-4-yl)glycerol 3-phosphate(2-) → water + 3-(imidazol-4-yl)-2-oxopropyl phosphate(2-) in the cytosol. imidazoleglycerol-phosphate dehydratase (EC 4.2.1.19), encoded by EGPMNBGA_00620. Rhea 11040.
- L-glutamate(1-) + 3-(imidazol-4-yl)-2-oxopropyl phosphate(2-) → 2-oxoglutarate(2-) + L-histidinol phosphate(1-) in the cytosol. histidinol-phosphate transaminase (EC 2.6.1.9), encoded by EGPMNBGA_00621. Rhea 23744.

Genes: EGPMNBGA_00623, EGPMNBGA_00622, EGPMNBGA_00620, EGPMNBGA_01475, EGPMNBGA_00616, EGPMNBGA_00618, EGPMNBGA_00621, EGPMNBGA_00619, EGPMNBGA_00617